One subsystem of Path2Models BMID000000142577, a genome-scale metabolic model of Listeria monocytogenes SLCC2540: 19 reactions and 18 genes.
The model assigns no subsystems; reactions are grouped by the KEGG pathway of their KEGG reaction, so a group may be only a fragment of its pathway. Arrows are two-way because the pipeline did not curate directions.

1. pyruvate:pyruvate acetaldehydetransferase (decarboxylating), EC 2.2.1.6, 4.1.3.18
   H(+) + 2 pyruvate <-> CO(2) + 2-acetyllactate  (intracellular)
   Genes: LMOSLCC2540_2058 or LMOSLCC2540_2059 or LMOSLCC2540_2080

2. 2,3-Dihydroxy-3-methylbutanoate:NADP+ oxidoreductase (isomerizing), EC 1.1.1.86
   H(+) + 2-acetyllactate + NADPH <-> NADP(+) + 2,3-dihydroxy-3-methylbutanoate  (intracellular)
   Genes: LMOSLCC2540_2060

3. 2,3-Dihydroxy-3-methylbutanoate hydro-lyase, EC 4.2.1.9
   2,3-dihydroxy-3-methylbutanoate <-> H2O + 3-methyl-2-oxobutanoate  (intracellular)
   Genes: LMOSLCC2540_2057

4. L-Valine:2-oxoglutarate aminotransferase, EC 2.6.1.42, 2.6.1.6
   3-methyl-2-oxobutanoate + L-glutamate <-> L-valine zwitterion + 2-oxoglutarate  (intracellular)
   Genes: LMOSLCC2540_0978

5. 5,10-Methylenetetrahydrofolate:3-methyl-2-oxobutanoate hydroxymethyltransferase, EC 2.1.2.11
   (6R)-5,10-methylenetetrahydrofolate + H2O + 3-methyl-2-oxobutanoate <-> (6S)-5,6,7,8-tetrahydrofolate + 2-dehydropantoate  (intracellular)
   Genes: LMOSLCC2540_1983

6. (R)-Pantoate:NADP+ 2-oxidoreductase, EC 1.1.1.169
   H(+) + NADPH + 2-dehydropantoate <-> NADP(+) + (R)-pantoate  (intracellular)
   Genes: LMOSLCC2540_2138

7. (R)-Pantoate:beta-alanine ligase (AMP-forming), EC 6.3.2.1
   H(+) + diphosphate(3-) + AMP + (R)-pantothenate <-> beta-alanine zwitterion + ATP + (R)-pantoate  (intracellular)
   Genes: LMOSLCC2540_1982

8. L-aspartate 1-carboxy-lyase (beta-alanine-forming), EC 4.1.1.11, 4.1.1.15
   H(+) + L-aspartate(1-) <-> CO(2) + beta-alanine zwitterion  (intracellular)
   Genes: LMOSLCC2540_2398 or LMOSLCC2540_2466 or LMOSLCC2540_1981

9. Pantothenate amidohydrolase, EC 3.5.1.22
   H2O + (R)-pantothenate <-> beta-alanine zwitterion + (R)-pantoate  (intracellular)
   Genes: LMOSLCC2540_1982

10. N-[(R)-4'-Phosphopantothenoyl]-L-cysteine carboxy-lyase, EC 4.1.1.36
   H(+) + N-[(R)-4-phosphonatopantothenoyl]-L-cysteinate <-> CO(2) + D-pantetheine 4'-phosphate  (intracellular)
   Genes: LMOSLCC2540_1907

11. ATP:pantothenate 4'-phosphotransferase, EC 2.7.1.33, 2.7.1.34
   H(+) + D-pantetheine 4'-phosphate + ADP <-> pantetheine + ATP  (intracellular)
   Genes: LMOSLCC2540_0224 or LMOSLCC2540_0922

12. ATP:pantetheine-4'-phosphate adenylyltransferase, EC 2.7.7.3
   H(+) + ATP + D-pantetheine 4'-phosphate <-> diphosphate(3-) + 3'-dephospho-CoA(2-)  (intracellular)
   Genes: LMOSLCC2540_2145

13. ATP:dephospho-CoA 3'-phosphotransferase, EC 2.7.1.24
   H(+) + CoA + ADP <-> ATP + 3'-dephospho-CoA(2-)  (intracellular)
   Genes: LMOSLCC2540_1643

14. Dephospho-CoA nucleotidohydrolase, EC 3.6.1.9
   H2O + 3'-dephospho-CoA(2-) <-> 2 H(+) + AMP + D-pantetheine 4'-phosphate  (intracellular)
   Genes: LMOSLCC2540_2145

15. (R)-4'-Phosphopantothenate:L-cysteine ligase, EC 6.3.2.5
   H(+) + diphosphate(3-) + AMP + N-[(R)-4-phosphonatopantothenoyl]-L-cysteinate <-> ATP + (R)-4'-phosphopantothenate + L-cysteine zwitterion  (intracellular)
   Genes: LMOSLCC2540_1907

16. (R)-4'-Phosphopantothenate:L-cysteine ligase, EC 6.3.2.5
   (R)-4'-phosphopantothenate + L-cysteine zwitterion + CTP(3-) <-> H(+) + diphosphate(3-) + CMP + N-[(R)-4-phosphonatopantothenoyl]-L-cysteinate  (intracellular)
   Genes: LMOSLCC2540_1907

17. ATP:pantothenate 4'-phosphotransferase, EC 2.7.1.33
   H(+) + N-[(R)-4-phosphonatopantothenoyl]-L-cysteinate + ADP <-> ATP + N-[(R)-pantothenoyl]-L-cysteinate  (intracellular)
   Genes: LMOSLCC2540_0224 or LMOSLCC2540_0922

18. ATP:pantothenate 4'-phosphotransferase, EC 2.7.1.33
   H(+) + (R)-4'-phosphopantothenate + ADP <-> ATP + (R)-pantothenate  (intracellular)
   Genes: LMOSLCC2540_0224 or LMOSLCC2540_0922

19. CoA:apo-[acyl-carrier-protein] pantetheinephosphotransferase, EC 2.7.8.-, 2.7.8.7
   CoA + apo-[acyl-carrier protein] <-> adenosine 3',5'-bisphosphate + holo-[acyl-carrier protein]  (intracellular)
   Genes: LMOSLCC2540_0883

Genes: LMOSLCC2540_0978, LMOSLCC2540_2057, LMOSLCC2540_2058, LMOSLCC2540_2059, LMOSLCC2540_2080, LMOSLCC2540_1982, LMOSLCC2540_2398, LMOSLCC2540_2466, LMOSLCC2540_1981, LMOSLCC2540_1643, LMOSLCC2540_0883, LMOSLCC2540_0224, LMOSLCC2540_0922, LMOSLCC2540_1907, LMOSLCC2540_2138, LMOSLCC2540_1983, LMOSLCC2540_2060, LMOSLCC2540_2145

Subsystem: Pantothenate and CoA biosynthesis